# Cardiolipin Biosynthesis CL(16:0/16:0/16:1(9Z)/18:1(11Z)) (SMP0011569, PW012427)

Organism: Saccharomyces cerevisiae
Category: Metabolic

## Summary
The biosynthesis of cardiolipin (CL) begins in the endoplasmic reticulum. Glycerone phosphate interacts with an NADPH resulting in the release of NADP and glycerol 3-phosphate. Glycerol 3-phosphate reacts with glycerol-3-phosphate O-acyltransferase resulting in the release of 1-acyl-sn-glycerol 3-phosphate (lysophosphatidic acid or LysoPA). The resulting compound reacts with an acyl-CoA via lysophosphatidate acyltransferase, resulting in the release of a phosphatidic acid (PA or 1,2-diacyl-sn-glycerol 3-phosphate). Phosphatidic acid is transported to the mitochondrial outer membrane. Once in, it gets transported into the mitochondrial inner membrane. The phosphatidic acid reacts with cytidine triphosphate through a phosphatidate cytidyltransferase resulting in the release of a CDP-diacylglycerol (CDP-DG). The resulting compound reacts with a glycerol 3-phosphate through a CDP-diacylglycerol-glycerol-3-phosphate 3-phosphatidyltransferase resulting in the release of cytidine monophosphate and phosphatidylglycerophosphate (PGP). PGP reacts with phosphatidylglycerophosphatase GEP4 resulting in the release of phosphatidylglycerol (PG). PG reacts with a CDP-DG through a cardiolipin synthase resulting in the release of CL and cytidine monophosphate. Cardiolipin remodelling begins with the removal of an acyl chain to form 1-monolysocardiolipin (1-MLCL) via the lipase Cld1p. This is followed by the enzyme Taz1p transferring an acyl chain from a phospholipid (e.g. phosphatidylcholine) to reform cardiolipin.

## Reactions and transport
1. Hydrogen Ion + Glycerone phosphate + NADPH => NADP + Glycerol 3-phosphate
2. (2E)-Hexadecenoyl-CoA + Glycerol 3-phosphate => Coenzyme A + 1-palmitoylglycerol 3-phosphate; enzyme: Glycerol-3-phosphate O-acyltransferase (GPT2, SCT1)
3. Palmityl-CoA + 1-palmitoylglycerol 3-phosphate => Coenzyme A + PA(16:0/16:0); enzyme: oleoyl-CoA: lysophosphatidate acyltransferase (LOA1, ALE1, TGL4, SLC1, TGL5)
4. Transport: PA(16:0/16:0) [Mitochondrial Outer Membrane] => PA(16:0/16:0) [Inner Membrane]; transporter: Ups1/Mdm35p heterodimer (UPS1, MDM35)
5. Transport: PA(16:0/16:0) [Endoplasmic Reticulum] => PA(16:0/16:0) [Mitochondrial Outer Membrane]; transporter: ERMES COMPLEX (MMM1, MDM12, MDM10, MDM34)
6. Cytidine triphosphate + Hydrogen Ion + PA(16:0/16:0) => Pyrophosphate + CDP-DG(16:0/16:0); enzyme: Phosphatidate cytidylyltransferase (CDS1, TAM41); EC 2.7.7.41
7. Glycerol 3-phosphate + CDP-DG(16:0/16:0) => Cytidine monophosphate + PGP(16:0/16:0) + Hydrogen Ion; enzyme: CDP-diacylglycerol--glycerol-3-phosphate 3-phosphatidyltransferase (PGS1); EC 2.7.8.5
8. Water + PGP(16:0/16:0) => PG(16:0/16:0) + Phosphate; enzyme: Phosphatidylglycerophosphatase GEP4, mitochondrial (GEP4); EC 3.1.3.27
9. PG(16:0/16:0) + CDP-DG(16:1(9Z)/18:1(11Z)) => Cytidine monophosphate + Hydrogen Ion + CL(16:0/16:0/16:1(9Z)/18:1(11Z)); enzyme: Cardiolipin synthase (CMP-forming) (CRD1); EC 2.7.8.41
10. CL(16:0/16:0/16:1(9Z)/18:1(11Z)) => CL(16:0/16:0/16:1(9Z)/18:1(11Z)) (the change is not specified)
11. CL(16:0/16:0/16:1(9Z)/18:1(11Z)) => 1-MLCL(0:0/16:0/16:0/16:0); enzyme: lipase Cldp1 (CENPK1137D_3078)
12. 1-MLCL(0:0/16:0/16:0/16:0) => 2-MLCL(16:0/16:0/16:0/0:0)
13. 2-MLCL(16:0/16:0/16:0/0:0) => 2-MLCL(16:0/16:0/16:0/0:0) (the change is not specified)
14. 2-MLCL(16:0/16:0/16:0/0:0) => CL(16:0/16:0/16:1(9Z)/18:1(11Z)); enzyme: transacylase Taz1p (CENPK1137D_1833)

## Proteins
Glycerol-3-phosphate O-acyltransferase 2 (GPT2, P36148); Glycerol-3-phosphate O-acyltransferase 1 (SCT1, P32784); acyl-CoA:lyso-phospholipid acyltransferase (ALE1, Q08548); Probable 1-acyl-sn-glycerol-3-phosphate acyltransferase (SLC1, P33333); Lipase 4 (TGL4, P36165); Lysophosphatidic acid:oleoyl-CoA acyltransferase 1 (LOA1, Q06508); Lipase 5 (TGL5, Q12043); CDP-diacylglycerol--glycerol-3-phosphate 3-phosphatidyltransferase (PGS1, P25578); Phosphatidate cytidylyltransferase, mitochondrial (TAM41, P53230); Phosphatidylglycerophosphatase GEP4, mitochondrial (GEP4, P38812); Protein UPS1, mitochondrial (UPS1, Q05776); Mitochondrial distribution and morphology protein 34 (MDM34, P53083); Phosphatidate cytidylyltransferase (CDS1, P38221); Mitochondrial distribution and morphology protein 35 (MDM35, O60200); Maintenance of mitochondrial morphology protein 1 (MMM1, P41800); Mitochondrial distribution and morphology protein 10 (MDM10, P18409); Mitochondrial distribution and morphology protein 12 (MDM12, Q92328); Cardiolipin synthase (CMP-forming) (CRD1, Q07560); lipase Cldp1 (CENPK1137D_3078, N1P9W4); transacylase Taz1p (CENPK1137D_1833, N1NWI7)

## Metabolites
(2E)-Hexadecenoyl-CoA; 1-MLCL(0:0/16:0/16:0/16:0); 1-palmitoylglycerol 3-phosphate; 2-MLCL(16:0/16:0/16:0/0:0); CDP-DG(16:0/16:0); CDP-DG(16:1(9Z)/18:1(11Z)); CL(16:0/16:0/16:1(9Z)/18:1(11Z)); Coenzyme A; Cytidine monophosphate; Cytidine triphosphate; Glycerol 3-phosphate; Glycerone phosphate; Hydrogen Ion; NADP; NADPH; PA(16:0/16:0); PG(16:0/16:0); PGP(16:0/16:0); Palmityl-CoA; Phosphate; Pyrophosphate; Water